One subsystem of 193567.3 (emmamglass/PATHGENN), a genome-scale metabolic model of Streptococcus pyogenes SSI-1: 3 reactions and 5 genes.
The model file names no subsystems; reactions are grouped by the subsystem or pathway that their identifiers have in BiGG, VMH, KEGG or MetaCyc, so a group may be only a fragment of its pathway.
Identifiers like spg:SpyM3_0109 are KEGG genes, often of other species, which seem to stand in for this genome's matching genes.

- Acetoacetate + Butyryl-CoA <=> Acetoacetyl-CoA + Butyrate in the cytosol. Butanoyl-CoA:acetoacetate CoA-transferase (EC 2.8.3.9), encoded by spg:SpyM3_0109 or spg:SpyM3_1380 or sps:SPs0483 or spg:SpyM3_0110.
- 5-Oxopentanoate + H2O + NAD <=> Glutarate + NADH + 2 H+ in the cytosol. glutarate-semialdehyde:NAD+ oxidoreductase (EC 1.2.1.20), encoded by spg:SpyM3_0748.
- N6,N6,N6-Trimethyl-L-lysine + 2 Protein <=> 2 H2O + Protein N6,N6,N6-trimethyl-L-lysine in the cytosol. rxn11598 (EC 3.4.-.-), no gene assigned.

Subsystem: Lysine degradation